AGORA2 Escherichia coli 3006: Drug metabolism
Organism: Escherichia coli 3006
183 reactions and 3 genes.

1. 1-hydroxy S-ibuprofen beta-glucuronidase
   1-hydroxy S-ibuprofen-glucuronide + H2O → 1-hydroxy S-ibuprofen + D-glucuronate + H+  (cytosol)
   Genes: 1005565.3.1884_56.peg

2. 1-OH-midazolam-glucuronide beta-glucuronidase
   1-OH-midazolam-glucuronide + H2O → 1-OH-midazolam + D-glucuronate  (cytosol)
   Genes: 1005565.3.1884_56.peg

3. 2-hydroxy-atorvastatin-acyl-glucuronide beta-glucuronidase
   2-hydroxy-atorvastatin-acyl-glucuronide + H2O → 2-hydroxy-atorvastatin-acid / ortho-hydroxy-atorvastatin acid + D-glucuronate + H+  (cytosol)
   Genes: 1005565.3.1884_56.peg

4. 2-hydroxy-atorvastatin-lactone-glucuronide beta-glucuronidase
   2-hydroxy-atorvastatin-lactone-glucuronide + H2O → 2-hydroxy-atorvastatin-lactone / ortho-hydroxy-atorvastatin lactone + D-glucuronate  (cytosol)
   Genes: 1005565.3.1884_56.peg

5. 2-hydroxy-S-ibuprofen beta-glucuronidase
   2-hydroxy S-ibuprofen-glucuronide + H2O → 2-hydroxy-S-ibuprofen + D-glucuronate + H+  (cytosol)
   Genes: 1005565.3.1884_56.peg

6. 2-Hydroxy Carbamazepine Glucuronide beta-glucuronidase
   2-Hydroxy Carbamazepine Glucuronide + H2O → 2-Hydroxycarbamazepine + D-glucuronate  (cytosol)
   Genes: 1005565.3.1884_56.peg

7. 2-Hydroxymetronidazole Glucuronide beta-glucuronidase
   2-Hydroxymetronidazole Glucuronide + H2O → 2-Hydroxymetronidazole + D-glucuronate  (cytosol)
   Genes: 1005565.3.1884_56.peg

8. 3-hydroxy S-ibuprofen beta-glucuronidase
   3-hydroxy S-ibuprofen-glucuronide + H2O → 3-hydroxy S-ibuprofen + D-glucuronate + H+  (cytosol)
   Genes: 1005565.3.1884_56.peg

9. 3-Hydroxy Carbamazepine Glucuronide beta-glucuronidase
   3-Hydroxy Carbamazepine Glucuronide + H2O → 3-Hydroxycarbamazepine + D-glucuronate  (cytosol)
   Genes: 1005565.3.1884_56.peg

10. 3-Hydroxydesloratadine Glucuronide beta-glucuronidase
   3-Hydroxydesloratadine Glucuronide + H2O → 3-Hydroxydesloratadine + D-glucuronate  (cytosol)
   Genes: 1005565.3.1884_56.peg

11. 3-Hydroxy N-Desethylamiodarone Glucuronide (3-Hydroxy_MDEA_Glc) (M15) beta-glucuronidase
   3-Hydroxy N-Desethylamiodarone Glucuronide (3-Hydroxy_MDEA_Glc) (M15) + H2O → 3-Hydroxy N-Desethylamiodarone (3-Hydroxy_MDEA) (M8) + D-glucuronate  (cytosol)
   Genes: 1005565.3.1884_56.peg

12. 3-Hydroxymorphinan O-Glucuronide beta-glucuronidase
   3-Hydroxymorphinan O-Glucuronide + H2O → 3-Hydroxymorphinan + D-glucuronate  (cytosol)
   Genes: 1005565.3.1884_56.peg

13. 4-Dehydroxytempol 1-O-Glucuronide beta-glucuronidase
   4-Dehydroxytempol 1-O-Glucuronide + H2O → 4-Dehydroxytempol + D-glucuronate + H+  (cytosol)
   Genes: 1005565.3.1884_56.peg

14. 4-OH-midazolam-glucuronide beta-glucuronidase
   4-OH-midazolam-glucuronide + H2O → 4-OH-midazolam + D-glucuronate  (cytosol)
   Genes: 1005565.3.1884_56.peg

15. 4-Hydroxydiclofenac Glucuronide beta-glucuronidase
   4-Hydroxydiclofenac Glucuronide + H2O → 4-Hydroxydiclofenac + D-glucuronate + H+  (cytosol)
   Genes: 1005565.3.1884_56.peg

16. 4-Hydroxybenzyl Ketoprofen Glucuronide beta-glucuronidase
   4-Hydroxybenzyl Ketoprofen Glucuronide + H2O → 4-Hydroxybenzyl Ketoprofen + D-glucuronate + H+  (cytosol)
   Genes: 1005565.3.1884_56.peg

17. 4-Hydroxy Levamisole Glucuronide beta-glucuronidase
   4-Hydroxy Levamisole Glucuronide + H2O → 4-Hydroxy Levamisole (M1) + D-glucuronate  (cytosol)
   Genes: 1005565.3.1884_56.peg

18. 4-Hydroxymethamphetamine Glucuronide beta-glucuronidase
   4-Hydroxymethamphetamine Glucuronide + H2O → 4-Hydroxymethamphetamine + D-glucuronate + H+  (cytosol)
   Genes: 1005565.3.1884_56.peg

19. 4-Hydroxypropranolol Glucuronide beta-glucuronidase
   4-Hydroxypropranolol Glucuronide + H2O → 4-Hydroxypropanolol + D-glucuronate  (cytosol)
   Genes: 1005565.3.1884_56.peg

20. 4-Hydroxy Triazolam Glucuronide beta-glucuronidase
   4-Hydroxy Triazolam Glucuronide + H2O → 4-Hydroxytriazolam + D-glucuronate  (cytosol)
   Genes: 1005565.3.1884_56.peg

21. 4-Hydroxyvoriconazole Glucuronide beta-glucuronidase
   4-Hydroxyvoriconazole Glucuronide + H2O → 4-Hydroxyvoriconazole + D-glucuronate + H+  (cytosol)
   Genes: 1005565.3.1884_56.peg

22. 5-hydroxy-fluvastatin-glucuronide beta-glucuronidase
   5-hydroxy-fluvastatin-glucuronide + H2O → 5-hydroxy-fluvastatin + D-glucuronate  (cytosol)
   Genes: 1005565.3.1884_56.peg

23. 5-Hydroxy-Sulfapyridine-O-Glucuronide beta-glucuronidase
   5-Hydroxy-Sulfapyridine-O-Glucuronide + H2O → 5-Hydroxy-Sulfapyridine + D-glucuronate + H+  (cytosol)
   Genes: 1005565.3.1884_56.peg

24. 6-beta-OH-gliclazide-glucuronide beta-glucuronidase
   6-beta-OH-gliclazide-glucuronide + H2O → 6-beta-OH-gliclazide + D-glucuronate  (cytosol)
   Genes: 1005565.3.1884_56.peg

25. 6-hydroxy-fluvastatin-glucuronide beta-glucuronidase
   6-hydroxy-fluvastatin-glucuronide + H2O → 6-hydroxy-fluvastatin + D-glucuronate  (cytosol)
   Genes: 1005565.3.1884_56.peg

26. 7-beta-OH-gliclazide beta-glucuronidase
   7-beta-OH-gliclazide-glucuronide + H2O → 7-beta-OH-gliclazide + D-glucuronate  (cytosol)
   Genes: 1005565.3.1884_56.peg

27. 7-hydroxy-Efavirenz Glucuronide beta-glucuronidase
   7-hydroxy-Efavirenz Glucuronide + H2O → 7-hydroxy-Efavirenz + D-glucuronate + H+  (cytosol)
   Genes: 1005565.3.1884_56.peg

28. 8 14-Dihydroxyefavirenz Glucuronide beta-glucuronidase
   8,14-Dihydroxyefavirenz Glucuronide + H2O → 8,14-Dihydroxyefavirenz + D-glucuronate + H+  (cytosol)
   Genes: 1005565.3.1884_56.peg

29. 8-hydroxy-Efavirenz Glucuronide beta-glucuronidase
   8-hydroxy-Efavirenz Glucuronide + H2O → 8-hydroxy-Efavirenz + D-glucuronate + H+  (cytosol)
   Genes: 1005565.3.1884_56.peg

30. 5-aminosalicylic acid acetylation
   5-Aminosalicylic Acid (Mesalamine) + Acetyl-CoA → N-Acetyl-5-Aminosalicylic Acid + CoA  (cytosol)
   Genes: 1005565.3.1721_48.peg

31. Acetaminophen glucuronide beta-glucuronidase
   Acetaminophen glucuronide + H2O → acetaminophen/ paracetamol + D-glucuronate  (cytosol)
   Genes: 1005565.3.1884_56.peg

32. Acetaminophen Glucuronide beta-glucuronidase
   Acetaminophen Glucuronide + H2O → acetaminophen/ paracetamol + D-glucuronate  (cytosol)
   Genes: 1005565.3.1884_56.peg

33. Acetyl 4-Aminobenzoylglycine Glucuronide beta-glucuronidase
   Acetyl 4-Aminobenzoylglycine Glucuronide + H2O → Acetyl 4-Aminobenzoylglycine + D-glucuronate  (cytosol)
   Genes: 1005565.3.1884_56.peg

34. Glycerone Phosphate Phosphohydrolase (Fostamatinib), periplasmatic
   O2 [periplasm] + R788 (Fostamatinib) [periplasm] → CO2 [periplasm] + H+ [cytosol] + phosphate [cytosol] + R406 [periplasm]

35. 4-Hydroxyalprazolam Glucuronide beta-glucuronidase
   4-Hydroxyalprazolam Glucuronide + H2O → 4-Hydroxyalprazolam + D-glucuronate  (cytosol)
   Genes: 1005565.3.1884_56.peg

36. Alpha-Hydroxyalprazolam Glucuronide beta-glucuronidase
   Alpha-Hydroxyalprazolam Glucuronide + H2O → Alpha-Hydroxyalprazolam + D-glucuronate  (cytosol)
   Genes: 1005565.3.1884_56.peg

37. Desmethylalfentanil Glucuronide (AM14 Glucuronide) beta-glucuronidase
   Desmethylalfentanil Glucuronide (AM14 Glucuronide) + H2O → Desmethylalfentanil (AM14) + D-glucuronate + H+  (cytosol)
   Genes: 1005565.3.1884_56.peg

38. AM1c-glucuronide (cyclosporine) beta-glucuronidase
   AM1c-glucuronide (cyclosporine) + H2O → AM1c (cyclosporine) + D-glucuronate  (cytosol)
   Genes: 1005565.3.1884_56.peg

39. N-(4-Hydroxyphenyl)Propanamide Glucuronide (AM5 Glucuronide) beta-glucuronidase
   N-(4-Hydroxyphenyl)Propanamide Glucuronide (AM5 Glucuronide) + H2O → N-(4-Hydroxyphenyl)Propanamide (AM5) + D-glucuronate + H+  (cytosol)
   Genes: 1005565.3.1884_56.peg

40. Desmethylnoralfentanil Glucuronide (AM6 Glucuronide) beta-glucuronidase
   Desmethylnoralfentanil Glucuronide (AM6 Glucuronide) + H2O → Desmethylnoralfentanil (AM6) + D-glucuronate + H+  (cytosol)
   Genes: 1005565.3.1884_56.peg

41. Carboxylamiodarone Glucuronide (M19) beta-glucuronidase
   Carboxylamiodarone Glucuronide (M19) + H2O → Carboxylamiodarone (M12) + D-glucuronate + H+  (cytosol)
   Genes: 1005565.3.1884_56.peg

42. Amiodarone Glucuronide (M16) beta-glucuronidase
   Amiodarone Glucuronide (M16) + H2O → Amiodarone + D-glucuronate + H+  (cytosol)
   Genes: 1005565.3.1884_56.peg

43. Amantadine M6 Glucuronide beta-glucuronidase
   Amantadine M6 Glucuronide + H2O → Oxidation Product Of M3 M6 + D-glucuronate  (cytosol)
   Genes: 1005565.3.1884_56.peg

44. 4-Aminobenzoylglycine Glucuronide beta-glucuronidase
   4-Aminobenzoylglycine Glucuronide + H2O → 4-Aminobenzoylglycine + D-glucuronate  (cytosol)
   Genes: 1005565.3.1884_56.peg

45. atorvastatin-acyl-glucuronide / G2 beta-glucuronidase
   atorvastatin-acyl-glucuronide / G2 → atorvastatin-lactone + D-glucuronate  (cytosol)
   Genes: 1005565.3.1884_56.peg

46. atorvastatin-ether-glucuronide -G1 beta-glucuronidase
   atorvastatin-ether-glucuronide -G1 + 2 H2O → atorvastatin-acid + 2 D-glucuronate  (cytosol)
   Genes: 1005565.3.1884_56.peg

47. atorvastatin-lactone-ether-glucuronide / G3 beta-glucuronidase
   atorvastatin-lactone-ether-glucuronide / G3 + H2O → atorvastatin-lactone + D-glucuronate  (cytosol)
   Genes: 1005565.3.1884_56.peg

48. Bis-(P-Hydroxy-Phenyl)-Pyridyl-2-Methane Glucuronide beta-glucuronidase
   Bis-(P-Hydroxy-Phenyl)-Pyridyl-2-Methane Glucuronide + H2O → (Bis-(P-Hydroxyphenyl)-Pyridyl-2-Methane + D-glucuronate + H+  (cytosol)
   Genes: 1005565.3.1884_56.peg

49. BILR M10 beta-glucuronidase
   BILR M10 + H2O → BILR 355 + D-glucuronate + H+  (cytosol)
   Genes: 1005565.3.1884_56.peg

50. BILR M12 beta-glucuronidase
   BILR M12 + H2O → BILR M7 + D-glucuronate + H+  (cytosol)
   Genes: 1005565.3.1884_56.peg

51. BILR M15 beta-glucuronidase
   BILR M15 + H2O → BILR M14 + D-glucuronate + H+  (cytosol)
   Genes: 1005565.3.1884_56.peg

52. BILR M16 beta-glucuronidase
   BILR M16 + H2O → BILR 355 + D-glucuronate + H+  (cytosol)
   Genes: 1005565.3.1884_56.peg

53. Bosentan Glucuronide beta-glucuronidase
   Bosentan Glucuronide + H2O → Bosentan + D-glucuronate + H+  (cytosol)
   Genes: 1005565.3.1884_56.peg

54. Benzoic Acid Glucuronide beta-glucuronidase
   Benzoic Acid Glucuronide + H2O → benzoate + D-glucuronate + H+  (cytosol)
   Genes: 1005565.3.1884_56.peg

55. Chloramphenicol Microbiota nitroreduction, periplasmatic
   Chloramphenicol [periplasm] + H+ [cytosol] + NADPH [cytosol] ⇌ H2O [cytosol] + NADP+ [cytosol] + Nitrosochloramphenicol [periplasm]

56. S-carboxy ibuprofen beta-glucuronidase
   S-carboxy ibuprofen glucuronide + H2O → S-carboxy ibuprofen + D-glucuronate + H+  (cytosol)
   Genes: 1005565.3.1884_56.peg

57. Carbamazepine Glucuronide beta-glucuronidase
   Carbamazepine Glucuronide + H2O → Carbamazepine + D-glucuronate  (cytosol)
   Genes: 1005565.3.1884_56.peg

58. Cytochrome Cbb3 oxidase (Ubiquinol), periplasmatic
   4 H+ [cytosol] + 0.5 O2 [cytosol] + Ubiquinol-8 [cytosol] → H2O [cytosol] + 4 H+ [periplasm] + Ubiquinone-8 [cytosol]

59. CD6168 Glucuronide beta-glucuronidase
   CD6168 Glucuronide + H2O → CD6168 + D-glucuronate + 2 H+  (cytosol)
   Genes: 1005565.3.1884_56.peg

60. Chloramphenicol 3-Glucuronide beta-glucuronidase
   Chloramphenicol 3-Glucuronide + H2O → Chloramphenicol + D-glucuronate  (cytosol)
   Genes: 1005565.3.1884_56.peg

61. Carboxycelecoxib Glucuronide beta-glucuronidase
   Carboxycelecoxib Glucuronide + H2O → Carboxycelecoxib + D-glucuronate + H+  (cytosol)
   Genes: 1005565.3.1884_56.peg

62. Celecoxib Glucuronide beta-glucuronidase
   Celecoxib Glucuronide + H2O → Celecoxib + D-glucuronate  (cytosol)
   Genes: 1005565.3.1884_56.peg

63. Clopidogrel Acyl-Beta-D-Glucuronide beta-glucuronidase
   Clopidogrel Acyl-Beta-D-Glucuronide + H2O → Clopidogrel Carboxylic Acid + D-glucuronate  (cytosol)
   Genes: 1005565.3.1884_56.peg

64. cerivastatin-M1-glucuronide beta-glucuronidase
   cerivastatin-M1-glucuronide + H2O → cerivastatin-M1 + D-glucuronate  (cytosol)
   Genes: 1005565.3.1884_56.peg

65. cerivastatin-M23-glucuronide beta-glucuronidase
   cerivastatin-M23-glucuronide + H2O → cerivastatin-M23 + D-glucuronate  (cytosol)
   Genes: 1005565.3.1884_56.peg

66. Clonazepam Microbiota nitroreduction, periplasmatic
   Clonazepam [periplasm] + 3 H+ [cytosol] + 3 NADPH [cytosol] ⇌ 7-Aminoclonazepam [periplasm] + 2 H2O [cytosol] + 3 NADP+ [cytosol]

67. Deaminated Amiodarone Glucuronide (M14) beta-glucuronidase
   Deaminated Amiodarone Glucuronide (M14) + H2O → Deaminated Amiodarone (M5) + D-glucuronate  (cytosol)
   Genes: 1005565.3.1884_56.peg

68. Diclofenac Acyl Glucuronide beta-glucuronidase
   Diclofenac Acyl Glucuronide + H2O → Diclofenac + D-glucuronate + H+  (cytosol)
   Genes: 1005565.3.1884_56.peg

69. Di-N-Desethylamiodarone Glucuronide Conjugate (DDEA_Glc) beta-glucuronidase
   Di-N-Desethylamiodarone Glucuronide Conjugate (DDEA_Glc) + H2O → Di-N-Desethylamiodarone (DDEA) + D-glucuronate  (cytosol)
   Genes: 1005565.3.1884_56.peg

70. Desmethylastemozole Glucuronide beta-glucuronidase
   Desmethylastemozole Glucuronide + H2O → Desmethylastemizole + D-glucuronate  (cytosol)
   Genes: 1005565.3.1884_56.peg

71. Digoxin 16-Glucuronide beta-glucuronidase
   Digoxin 16-Glucuronide + H2O → Digoxin + D-glucuronate + H+  (cytosol)
   Genes: 1005565.3.1884_56.peg

72. Deleobuvir Glucuronide beta-glucuronidase
   Deleobuvir Glucuronide + H2O → Deleobuvir + D-glucuronate + 2 H+  (cytosol)
   Genes: 1005565.3.1884_56.peg

73. Donepezil Metabolite M11 beta-glucuronidase
   Donepezil Metabolite M11 + H2O → 6-O-Desmethyldonepezil + D-glucuronate  (cytosol)
   Genes: 1005565.3.1884_56.peg

74. Donepezil Metabolite M12 beta-glucuronidase
   Donepezil Metabolite M12 + H2O → 5-O-Desmethyl Donepezil + D-glucuronate  (cytosol)
   Genes: 1005565.3.1884_56.peg

75. Donepezil Metabolite M13 beta-glucuronidase
   Donepezil Metabolite M13 + H2O → Donepezil Metabolite M9 + D-glucuronate  (cytosol)
   Genes: 1005565.3.1884_56.peg

76. Donepezil Metabolite M14 beta-glucuronidase
   Donepezil Metabolite M14 + H2O → Donepezil Metabolite M9 + D-glucuronate  (cytosol)
   Genes: 1005565.3.1884_56.peg

77. Etravarine Dihydroxylated Glucuronide beta-glucuronidase
   Etravarine Dihydroxylated Glucuronide + H2O → Etravarine Dihydroxylated (M4, M5, M6) + D-glucuronate + H+  (cytosol)
   Genes: 1005565.3.1884_56.peg

78. Dihydroxyvoriconazole Glucuronide beta-glucuronidase
   Dihydroxyvoriconazole Glucuronide + H2O → Dihydroxyvoriconazole + D-glucuronate + H+  (cytosol)
   Genes: 1005565.3.1884_56.peg

79. Dextrorphan O-Glucuronide beta-glucuronidase
   Dextrorphan O-Glucuronide + H2O → Dextrorphan + D-glucuronate + H+  (cytosol)
   Genes: 1005565.3.1884_56.peg

80. Efavirenz Glucuronide beta-glucuronidase
   Efavirenz Glucuronide + H2O → Efavirenz + D-glucuronate + H+  (cytosol)
   Genes: 1005565.3.1884_56.peg

81. Eltrombopag Glucuronide (M2) beta-glucuronidase
   Eltrombopag Glucuronide (M2) + H2O → Eltrombopag + D-glucuronate + H+  (cytosol)
   Genes: 1005565.3.1884_56.peg

82. Eltrombopag M4 (Glucuronide Conjugate) beta-glucuronidase
   Eltrombopag M4 (Glucuronide Conjugate) + H2O → D-glucuronate + H+ + Sb_Y (Intermediate Of M4)  (cytosol)
   Genes: 1005565.3.1884_56.peg

83. Estradiol-17-glucuronide beta-glucuronidase
   17beta-estradiol 3-glucosiduronic acid + H2O → Estradiol c + D-glucuronate + H+  (cytosol)
   Genes: 1005565.3.1884_56.peg

84. Estriol-16-glucuronide beta-glucuronidase
   16-Glucuronide-estriol + H2O → Estriol c + D-glucuronate + H+  (cytosol)
   Genes: 1005565.3.1884_56.peg

85. Estrone-3-glucuronide beta-glucuronidase
   estrone 3-glucosiduronic acid + H2O → Estrone cytosol + D-glucuronate + H+  (cytosol)
   Genes: 1005565.3.1884_56.peg

86. Ezetimibe Glucuronide beta-glucuronidase
   Ezetimibe Glucuronide + H2O → Ezetimibe + D-glucuronate  (cytosol)
   Genes: 1005565.3.1884_56.peg

87. Cytosine Deaminase (5-Fluorocytosine)
   5-Fluorocytosine + H2O + H+ → 5-Fluorouracil + Ammonium  (cytosol)
   Genes: 1005565.3.392.peg

88. fluvstatin-glucuronide beta-glucuronidase
   fluvstatin-glucuronide + H2O → fluvastatin + D-glucuronate  (cytosol)
   Genes: 1005565.3.1884_56.peg

89. des-isopropyl-dihydro-fluvastatin-tetranor-glucuronide beta-glucuronidase
   des-isopropyl-dihydro-fluvastatin-tetranor-glucuronide + H2O → des-isopropyl-dihydro-fluvastatin-tetranor + D-glucuronate  (cytosol)
   Genes: 1005565.3.1884_56.peg

90. Galantamine Glucuronide beta-glucuronidase
   Galantamine Glucuronide + H2O → D-glucuronate + Galantamine  (cytosol)
   Genes: 1005565.3.1884_56.peg

91. Gemfibrozil 1-O-Beta-Glucuronide beta-glucuronidase
   Gemfibrozil 1-O-Beta-Glucuronide + H2O → D-glucuronate + Gemfibrozil + H+  (cytosol)
   Genes: 1005565.3.1884_56.peg

92. M3 Glucuronide beta-glucuronidase
   M3 Glucuronide + H2O → D-glucuronate + Gemfibrozil M3 (Benzoic Acid Metabolite) + H+  (cytosol)
   Genes: 1005565.3.1884_56.peg

93. M2 Glucuronide beta-glucuronidase
   M2 Glucuronide + H2O → D-glucuronate + Gemfibrozil M2 (Benzyl Alcohol Metabolite) + H+  (cytosol)
   Genes: 1005565.3.1884_56.peg

94. M1 Glucuronide beta-glucuronidase
   M1 Glucuronide + H2O → D-glucuronate + Gemfibrozil M1 (4-Ring Hydroxylated Metabolite) + H+  (cytosol)
   Genes: 1005565.3.1884_56.peg

95. glucuronide-thiomethyl-acetaminophen conjugate beta-glucuronidase
   glucuronide-thiomethyl-acetaminophen conjugate + H2O → D-glucuronate + thiomethyl-conjugate-acetaminophen  (cytosol)
   Genes: 1005565.3.1884_56.peg

96. H+/K+ Gastric/Non-Gastric P-ATPase And ABC ATPase, periplasmatic, EC 3.6.3.10, 3.6.3.12
   ATP [cytosol] + H2O [cytosol] + potassium [periplasm] → ADP [cytosol] + H+ [periplasm] + potassium [cytosol] + phosphate [cytosol]

97. Hesperetin 3 7-Diglucuronide beta-glucuronidase
   H2O + Hesperetin 3,7-Diglucuronide → D-glucuronate + Hesperetin 7-O-Glucuronide (Aglycone Of Hesperidin)  (cytosol)
   Genes: 1005565.3.1884_56.peg

98. Hesperetin 7-O-Glucuronide (Aglycone Of Hesperidin) beta-glucuronidase
   H2O + Hesperetin 7-O-Glucuronide (Aglycone Of Hesperidin) → D-glucuronate + Hesperetin  (cytosol)
   Genes: 1005565.3.1884_56.peg

99. Hesperetin 3 7-Diglucuronide beta-glucuronidase
   H2O + Hesperetin 3,7-Diglucuronide → D-glucuronate + Hesperetin 3-O-Glucuronide (Aglycone Of Hesperidin)  (cytosol)
   Genes: 1005565.3.1884_56.peg

100. Hesperetin 3-O-Glucuronide (Aglycone Of Hesperidin) beta-glucuronidase
   H2O + Hesperetin 3-O-Glucuronide (Aglycone Of Hesperidin) → D-glucuronate + Hesperetin  (cytosol)
   Genes: 1005565.3.1884_56.peg

101. Hesperetin 3-O-Glucuronide 7-Sulfate beta-glucuronidase
   H2O + Hesperetin 3-O-Glucuronide 7-Sulfate → D-glucuronate + H+ + Hesperetin 7-O-Sulfate  (cytosol)
   Genes: 1005565.3.1884_56.peg

102. Hesperetin 7-O-Glucuronide 3-Sulfate beta-glucuronidase
   H2O + Hesperetin 7-O-Glucuronide 3-Sulfate → D-glucuronate + H+ + Hesperetin 3-O-Sulfate  (cytosol)
   Genes: 1005565.3.1884_56.peg

103. ibuprofen acyl glucuronide beta-glucuronidase
   H2O + ibuprofen acyl glucuronide → D-glucuronate + H+ + ibuprofen-S  (cytosol)
   Genes: 1005565.3.1884_56.peg

104. Indomethacin Glucuronide beta-glucuronidase
   H2O + Indomethacin Glucuronide → D-glucuronate + H+ + Indomethacin  (cytosol)
   Genes: 1005565.3.1884_56.peg

105. Indanyl Glucuronide M1 beta-glucuronidase
   H2O + Indanyl Glucuronide M1 → D-glucuronate + H+ + Indinavir  (cytosol)
   Genes: 1005565.3.1884_56.peg

106. 5-aminosalicylic acid acetylation
   Acetyl-CoA + Isoniazid ⇌ N-Acetylisoniazid + CoA  (cytosol)
   Genes: 1005565.3.1721_48.peg

107. Isosorbide 5-Mononitrate 2-Beta-D-Glucuronide beta-glucuronidase
   H2O + Isosorbide 5-Mononitrate 2-Beta-D-Glucuronide → D-glucuronate + Isosorbide 5-Mononitrate  (cytosol)
   Genes: 1005565.3.1884_56.peg

108. Ketoprofen Glucuronide beta-glucuronidase
   H2O + Ketoprofen Glucuronide → D-glucuronate + H+ + Ketoprofen (2-(3-Benzoylphenyl)Propionic Acid)  (cytosol)
   Genes: 1005565.3.1884_56.peg

109. Losartan-N1-glucuronide beta-glucuronidase
   H2O + Losartan-N1-glucuronide → D-glucuronate + H+ + Losartan  (cytosol)
   Genes: 1005565.3.1884_56.peg

110. Losartan-M4 (glucuronide derivative) beta-glucuronidase
   H2O + Losartan-M4 (glucuronide derivative) → D-glucuronate + H+ + Losartan-E3174/ losartan-M6  (cytosol)
   Genes: 1005565.3.1884_56.peg

111. Losartan-N2-glucuronide / Losartan-M7 beta-glucuronidase
   H2O + Losartan-N2-glucuronide / Losartan-M7 → D-glucuronate + H+ + Losartan  (cytosol)
   Genes: 1005565.3.1884_56.peg

112. Midazolam-glucuronide beta-glucuronidase
   H2O + Midazolam-Glucuronide → D-glucuronate + H+ + Midazolam  (cytosol)
   Genes: 1005565.3.1884_56.peg

113. Midazolam Glucuronide beta-glucuronidase
   H2O + Midazolam Glucuronide → D-glucuronate + Midazolam  (cytosol)
   Genes: 1005565.3.1884_56.peg

114. Misonidazole Glucuronide beta-glucuronidase
   H2O + Misonidazole Glucuronide → D-glucuronate + Misonidazole  (cytosol)
   Genes: 1005565.3.1884_56.peg

115. Morphine 3-Glucuronide beta-glucuronidase
   H2O + Morphine 3-Glucuronide → D-glucuronate + H+ + Morphine  (cytosol)
   Genes: 1005565.3.1884_56.peg

116. Morphine 6-Glucuronide beta-glucuronidase
   H2O + Morphine 6-Glucuronide → D-glucuronate + H+ + Morphine  (cytosol)
   Genes: 1005565.3.1884_56.peg

117. Metronidazole Beta-D-Glucuronide beta-glucuronidase
   H2O + Metronidazole Beta-D-Glucuronide → D-glucuronate + Metronidazole  (cytosol)
   Genes: 1005565.3.1884_56.peg

118. Nisoldipine (M5) Glucuronide beta-glucuronidase
   H2O + Nisoldipine (M5) Glucuronide → D-glucuronate + H+ + Nisoldipine (M5)  (cytosol)
   Genes: 1005565.3.1884_56.peg

119. Norverapamil Glucuronide beta-glucuronidase
   H2O + H+ + Norverapamil Glucuronide → D-glucuronate + Norverapamil  (cytosol)
   Genes: 1005565.3.1884_56.peg

120. beta-glucuronidase reaction product export Norverapamil, periplasmatic
   Norverapamil [cytosol] → Norverapamil [periplasm]

121. Nitrazepam Microbiota nitroreduction, periplasmatic
   3 H+ [periplasm] + 3 NADPH [cytosol] + Nitrazepam, Benzalin, Neozepam [periplasm] ⇌ 7-Amino Nitrozepam [periplasm] + 2 H2O [periplasm] + 3 NADP+ [cytosol]

122. N-Hydroxylated Phenacetin Glucuronide beta-glucuronidase
   N-Hydroxylated Phenacetin Glucuronide + H2O → N-Hydroxylated Phenacetin + D-glucuronate  (cytosol)
   Genes: 1005565.3.1884_56.peg

123. O-Desmethylepigalantamine Glucuronide beta-glucuronidase
   H2O + O-Desmethylepigalantamine Glucuronide → D-glucuronate + O-Desmethylepigalantamine  (cytosol)
   Genes: 1005565.3.1884_56.peg

124. O-Desmethylgalantamine Glucuronide beta-glucuronidase
   H2O + O-Desmethylgalantamine Glucuronide → D-glucuronate + O-Desmethylgalantamine  (cytosol)
   Genes: 1005565.3.1884_56.peg

125. Etravarine Monohydroxylated Glucuronide (M7) beta-glucuronidase
   H2O + Etravarine Monohydroxylated Glucuronide (M7) → D-glucuronate + H+ + Etravarine Monohydroxylated (M1, M2, M3)  (cytosol)
   Genes: 1005565.3.1884_56.peg

126. Phenobarbital O-Glucuronide beta-glucuronidase
   H2O + Phenobarbital O-Glucuronide → D-glucuronate + P-Hydroxyphenobarbital  (cytosol)
   Genes: 1005565.3.1884_56.peg

127. 3-(3-Hydroxyphenyl)Propionate Glucuronide beta-glucuronidase
   H2O + 3-(3-Hydroxyphenyl)Propionate Glucuronide → D-glucuronate + p-hydroxyphenylpropionic acid  (cytosol)
   Genes: 1005565.3.1884_56.peg

128. Phenacetin Glucuronide beta-glucuronidase
   H2O + Phenacetin Glucuronide → N-Hydroxylated Phenacetin + D-glucuronate  (cytosol)
   Genes: 1005565.3.1884_56.peg

129. Probenecid Acyl Beta-D-Glucuronide beta-glucuronidase
   H2O + Probenecid Acyl Beta-D-Glucuronide → D-glucuronate + H+ + Probenecid  (cytosol)
   Genes: 1005565.3.1884_56.peg

130. Prontosil Glucuronide beta-glucuronidase
   H2O + Prontosil Glucuronide → D-glucuronate + Prontosil  (cytosol)
   Genes: 1005565.3.1884_56.peg

131. Propranolol Glucuronide beta-glucuronidase
   H2O + Propranolol Glucuronide → D-glucuronate + Propranolol  (cytosol)
   Genes: 1005565.3.1884_56.peg

132. Paroxetine Mii Glucuronide beta-glucuronidase
   H2O + Paroxetine Mii Glucuronide → D-glucuronate + H+ + Paroxetine Mii  (cytosol)
   Genes: 1005565.3.1884_56.peg

133. Paroxetine Mi Glucuronide beta-glucuronidase
   H2O + Paroxetine Mi Glucuronide → D-glucuronate + H+ + Paroxetine Mi  (cytosol)
   Genes: 1005565.3.1884_56.peg

134. pitavastatin-glucuronide beta-glucuronidase
   2 H2O + pitavastatin-glucuronide → 2 D-glucuronate + 2 H+ + pitavastatin  (cytosol)
   Genes: 1005565.3.1884_56.peg

135. pravastatin glucuronide beta-glucuronidase
   H2O + pravastatin glucuronide → D-glucuronate + pravastatin  (cytosol)
   Genes: 1005565.3.1884_56.peg

136. Lactam N-Glucuronide Of R406 beta-glucuronidase
   H2O + Lactam N-Glucuronide Of R406 → D-glucuronate + H+ + R406  (cytosol)
   Genes: 1005565.3.1884_56.peg

137. Glucuronide R529 beta-glucuronidase
   H2O + Glucuronide R529 → D-glucuronate + H+ + R529  (cytosol)
   Genes: 1005565.3.1884_56.peg

138. Regorafenib-glucuronide beta-glucuronidase
   H2O + regorafenib-N-ß-glucuronide → D-glucuronate + H+ + Regorafenib  (cytosol)
   Genes: 1005565.3.1884_56.peg

139. Repaglinide Acyl-Beta-D-Glucuronide beta-glucuronidase
   H2O + Repaglinide Acyl-Beta-D-Glucuronide → D-glucuronate + H+ + Repaglinide  (cytosol)
   Genes: 1005565.3.1884_56.peg

140. SKF 104557 Carbamyl Glucuronide beta-glucuronidase
   H2O + SKF 104557 Carbamyl Glucuronide → CO2 + D-glucuronate + H+ + SKF 104557 (N-Despropyl Ropinirole)  (cytosol)
   Genes: 1005565.3.1884_56.peg

141. SKF 96990 Glucuronide beta-glucuronidase
   H2O + SKF 96990 Glucuronide → D-glucuronate + SKF 96990  (cytosol)
   Genes: 1005565.3.1884_56.peg

142. SKF 89124 Glucuronide beta-glucuronidase
   H2O + SKF 89124 Glucuronide → D-glucuronate + Hydroxy Ropinirole  (cytosol)
   Genes: 1005565.3.1884_56.peg

143. rosuvastatin-glucuronide beta-glucuronidase
   2 H2O + rosuvastatin-glucuronide → 2 D-glucuronate + 2 H+ + rosuvastatin  (cytosol)
   Genes: 1005565.3.1884_56.peg

144. R-6-Hydroxywarfarin Glucuronate beta-glucuronidase
   R-6-Hydroxywarfarin Glucuronate + H2O → R-6-Hydroxywarfarin + D-glucuronate + 2 H+  (cytosol)
   Genes: 1005565.3.1884_56.peg

145. R-7-Hydroxy Warfarin Glucuronate beta-glucuronidase
   R-7-Hydroxy Warfarin Glucuronate + H2O → R-7-Hydroxywarfarin + D-glucuronate + 2 H+  (cytosol)
   Genes: 1005565.3.1884_56.peg

146. R-8-Hydroxywarfarin Glucuronate beta-glucuronidase
   R-8-Hydroxywarfarin Glucuronate + H2O → R-8-Hydroxywarfarin + D-glucuronate + 2 H+  (cytosol)
   Genes: 1005565.3.1884_56.peg

147. SCH 488128 beta-glucuronidase
   H2O + SCH 488128 → Ezetimibe + D-glucuronate  (cytosol)
   Genes: 1005565.3.1884_56.peg

148. SCH 57871 Glucuronide beta-glucuronidase
   H2O + SCH 57871 Glucuronide → D-glucuronate + SCH 57871  (cytosol)
   Genes: 1005565.3.1884_56.peg

149. Selenate reductase (2-demethylmenaquinone), periplasmatic
   2-Demethylmenaquinol 8 [cytosol] + selenate [periplasm] → 2-Demethylmenaquinone 8 [cytosol] + H2O [periplasm] + selenite [periplasm]

150. Selenate reductase (Menaquinol), periplasmatic
   Menaquinol 8 [cytosol] + selenate [periplasm] → H2O [periplasm] + Menaquinone 8 [cytosol] + selenite [periplasm]

151. Nw 1689 Acyl Glucuronide beta-glucuronidase
   H2O + Nw 1689 Acyl Glucuronide → D-glucuronate + H+ + Nw 1689 (N-Dealkylated Safinamide)  (cytosol)
   Genes: 1005565.3.1884_56.peg

152. Sulfathiazole Glucuronide beta-glucuronidase
   H2O + Sulfathiazole Glucuronide → D-glucuronate + Sulfathiazole  (cytosol)
   Genes: 1005565.3.1884_56.peg

153. simvastatin-acyl-glucuronide beta-glucuronidase
   H2O + simvastatin-acyl-glucuronide → D-glucuronate + H+ + simvastatin dihydroxy acid form  (cytosol)
   Genes: 1005565.3.1884_56.peg

154. 2-Sulfamoylacetylphenol Glucuronide beta-glucuronidase
   H2O + 2-Sulfamoylacetylphenol Glucuronide → D-glucuronate + H+ + 2-Sulfamoylacetylphenol  (cytosol)
   Genes: 1005565.3.1884_56.peg

155. SN38 glucuronide beta-glucuronidase
   H2O + SN38 glucuronide → D-glucuronate + H+ + SN-38  (cytosol)
   Genes: 1005565.3.1884_56.peg

156. Sulfinpyrazone Glucuronide beta-glucuronidase
   H2O + Sulfinpyrazone Glucuronide → D-glucuronate + Sulfinpyrazone  (cytosol)
   Genes: 1005565.3.1884_56.peg

157. Sulfinpyrazone Sulfone Glucuronide beta-glucuronidase
   H2O + Sulfinpyrazone Sulfone Glucuronide → D-glucuronate + Sulfinpyrazone Sulfone  (cytosol)
   Genes: 1005565.3.1884_56.peg

158. Sitagliptin M3 (Ether Glucuronide Conjugate Of A Hydroxylated Derivative) beta-glucuronidase
   H2O + Sitagliptin M3 (Ether Glucuronide Conjugate Of A Hydroxylated Derivative) → D-glucuronate + Sitagliptin  (cytosol)
   Genes: 1005565.3.1884_56.peg

159. Sitagliptin M4 (N-Carbomyl Glucuronide Conjugate) beta-glucuronidase
   H2O + H+ + Sitagliptin M4 (N-Carbomyl Glucuronide Conjugate) → CO2 + D-glucuronate + Sitagliptin  (cytosol)
   Genes: 1005565.3.1884_56.peg

160. S-4-Hydroxywarfarin Glucuronate beta-glucuronidase
   S-4-Hydroxywarfarin Glucuronate + H2O → S-4-Hydroxywarfarin + D-glucuronate + 2 H+  (cytosol)
   Genes: 1005565.3.1884_56.peg

161. S-6-Hydroxywarfarin Glucuronate beta-glucuronidase
   S-6-Hydroxywarfarin Glucuronate + H2O → S-6-Hydroxywarfarin + D-glucuronate + 2 H+  (cytosol)
   Genes: 1005565.3.1884_56.peg

162. N-(2-Methyl-3-Chlorophenyl)-Anthranilic Acid beta-glucuronidase
   H2O + N-(2-Methyl-3-Chlorophenyl)-Anthranilic Acid → D-glucuronate + H+ + Tolfenamic Acid  (cytosol)
   Genes: 1005565.3.1884_56.peg

163. Troglitazone Glucuronide beta-glucuronidase
   H2O + Troglitazone Glucuronide → D-glucuronate + Troglitazone  (cytosol)
   Genes: 1005565.3.1884_56.peg

164. NAD(P) transhydrogenase, periplasmatic, EC 1.6.1.1
   2 H+ [periplasm] + NADH [cytosol] + NADP+ [cytosol] → 2 H+ [cytosol] + NAD+ [cytosol] + NADPH [cytosol]

165. N-(2-Hydroxymethyl-3-Chlorophenyl)-Anthranilic Acid beta-glucuronidase
   H2O + N-(2-Hydroxymethyl-3-Chlorophenyl)-Anthranilic Acid → D-glucuronate + H+ + Tolfenamic Acid 2  (cytosol)
   Genes: 1005565.3.1884_56.peg

166. N-(2-Hydroxymethyl-3-Chloro-4-Hydroxyphenyl)-Anthranilic Acid beta-glucuronidase
   H2O + N-(2-Hydroxymethyl-3-Chloro-4-Hydroxyphenyl)-Anthranilic Acid → D-glucuronate + H+ + Tolfenamic Acid 2A  (cytosol)
   Genes: 1005565.3.1884_56.peg

167. N-(2-Formyl-3-Chlorophenyl) Anthranilic Acid beta-glucuronidase
   H2O + N-(2-Formyl-3-Chlorophenyl) Anthranilic Acid → D-glucuronate + H+ + Tolfenamic Acid 3  (cytosol)
   Genes: 1005565.3.1884_56.peg

168. Tolfenamic Acid M4A beta-glucuronidase
   H2O + Tolfenamic Acid M4A → D-glucuronate + H+ + Tolfenamic Acid 1A  (cytosol)
   Genes: 1005565.3.1884_56.peg

169. N-(2-Methyl-3- Chloro-4-Hydroxyphenyl)-Anthranilic Acid beta-glucuronidase
   H2O + N-(2-Methyl-3- Chloro-4-Hydroxyphenyl)-Anthranilic Acid → D-glucuronate + H+ + Tolfenamic Acid 1A  (cytosol)
   Genes: 1005565.3.1884_56.peg

170. Tolfenamic Acid M5A beta-glucuronidase
   H2O + Tolfenamic Acid M5A → D-glucuronate + Tolfenamic Acid 1B  (cytosol)
   Genes: 1005565.3.1884_56.peg

171. Tolfenamic Acid M5B beta-glucuronidase
   H2O + Tolfenamic Acid M5B → D-glucuronate + N-(2-Methyl-3-Chloro-5-Hydroxyphenyl)-Anthranilic Acid  (cytosol)
   Genes: 1005565.3.1884_56.peg

172. N-(2-Methyl-3-Chloro-5-Hydroxyphenyl)-Anthranilic Acid beta-glucuronidase
   H2O + N-(2-Methyl-3-Chloro-5-Hydroxyphenyl)-Anthranilic Acid → D-glucuronate + H+ + Tolfenamic Acid 1B  (cytosol)
   Genes: 1005565.3.1884_56.peg

173. N-(2-Carboxy-3-Chlorophenyl)-Anthranilic Acid beta-glucuronidase
   H2O + N-(2-Carboxy-3-Chlorophenyl)-Anthranilic Acid → D-glucuronate + H+ + Tolfenamic Acid 4  (cytosol)
   Genes: 1005565.3.1884_56.peg

174. N-(2-Methyl-3-Chloro-4-Metoxyphenyl)-Anthranilic Acid beta-glucuronidase
   H2O + N-(2-Methyl-3-Chloro-4-Metoxyphenyl)-Anthranilic Acid → D-glucuronate + H+ + Tolfenamic Acid 1X  (cytosol)
   Genes: 1005565.3.1884_56.peg

175. Telmisartan Glucuronide beta-glucuronidase
   H2O + Telmisartan Glucuronide → D-glucuronate + H+ + Telmisartan  (cytosol)
   Genes: 1005565.3.1884_56.peg

176. Tolcapone N-Acetyl Amino Glucuronide beta-glucuronidase
   H2O + Tolcapone N-Acetyl Amino Glucuronide → D-glucuronate + Tolcapone N-Acetyl Amino Metabolite  (cytosol)
   Genes: 1005565.3.1884_56.peg

177. Tolcapone Amine Glucuronide beta-glucuronidase
   H2O + Tolcapone Amine Glucuronide → D-glucuronate + Tolcapone Amine Derivative  (cytosol)
   Genes: 1005565.3.1884_56.peg

178. Tolcapone 3-Beta-D-Glucuronide beta-glucuronidase
   H2O + Tolcapone 3-Beta-D-Glucuronide → D-glucuronate + Tolcapone  (cytosol)
   Genes: 1005565.3.1884_56.peg

179. Tempol 1-O-Glucuronide And 4-O-Glucoside beta-glucuronidase
   H2O + Tempol 1-O-Glucuronide And 4-O-Glucoside → D-glucuronate + H+ + Tempol 4-O-Glucoside  (cytosol)
   Genes: 1005565.3.1884_56.peg

180. Tempol 4-O-Glucuronide beta-glucuronidase
   H2O + Tempol 4-O-Glucuronide → D-glucuronate + H+ + Tempol Hydroxylamine  (cytosol)
   Genes: 1005565.3.1884_56.peg

181. thiomethyl-sulphoxide-acetaminophen-glucuronide beta-glucuronidase
   H2O + thiomethyl-sulphoxide-acetaminophen-glucuronide → D-glucuronate + thiomethyl-sulphoxide-conjugate-acetaminophen  (cytosol)
   Genes: 1005565.3.1884_56.peg

182. Eltrombopag M3 (Glucuronide Conjugate) beta-glucuronidase
   2 S-Adenosyl-L-homocysteine + Eltrombopag M3 (Glucuronide Conjugate) + 4 H+ + 2 NADH → 2 S-Adenosyl-L-methionine + D-glucuronate + 2 NAD+ + Sb-611855 (Intermediate Of M3)  (cytosol)
   Genes: 1005565.3.1884_56.peg

183. glucuronide-conjugate of 3-methoxy-acetaminophen beta-glucuronidase
   S-Adenosyl-L-methionine + glucuronide-conjugate of 3-methoxy-acetaminophen + H2O → 3-methoxy-acetaminophen + S-Adenosyl-L-homocysteine + D-glucuronate + H+  (cytosol)
   Genes: 1005565.3.1884_56.peg